Path2Models BMID000000140316: Terpenoid backbone biosynthesis
Organism: Bartonella bacilliformis (strain ATCC 35685 / KC583)
14 reactions and 13 genes.
The model assigns no subsystems; reactions are grouped by the KEGG pathway of their KEGG reaction, so a group may be only a fragment of its pathway. Arrows are two-way because the pipeline did not curate directions.

reaction | equation | compartment | EC | gene rule | PMID
MNXR1819_i: 1-Deoxy-D-xylulose-5-phosphate pyruvate-lyase (carboxylating) | H(+) + pyruvate + D-glyceraldehyde 3-phosphate ⇌ CO(2) + 1-deoxy-D-xylulose 5-phosphate(2-) | intracellular | 2.2.1.7 | dxs or MetaCyc_GHRY_400_MONOMER | -
MNXR1818_i: 1-Deoxy-D-xylulose-5-phosphate isomeroreductase | H(+) + NADPH + 1-deoxy-D-xylulose 5-phosphate(2-) ⇌ 2-C-methyl-D-erythritol 4-phosphate(2-) + NADP(+) | intracellular | 1.1.1.267 | MetaCyc_GHRY_1107_MONOMER | -
MNXR3483_i: CTP: 2-C-Methyl-D-erythritol 4-phosphate cytidylyltransferase | H(+) + diphosphate(3-) + 4-CDP-2-C-methyl-D-erythritol(2-) ⇌ H(+) + 2-C-methyl-D-erythritol 4-phosphate(2-) + CTP(3-) | intracellular | 2.7.7.60 | BARBAKC583_RS02600 or MetaCyc_GHRY_540_MONOMER | -
MNXR57608_i: dimethyallyl diphosphate:NADP+ oxidoreductase | Dimethylallyl diphosphate + H2O + NADP(+) ⇌ H(+) + NADPH + 1-hydroxy-2-methyl-2-(E)-butenyl 4-diphosphate | intracellular | 1.17.1.2 | ispH or MetaCyc_GHRY_406_MONOMER | -
MNXR57061_i: (E)-4-hydroxy-3-methylbut-2-en-1-yl-diphosphate:oxidized ferredoxin oxidoreductase (hydrating) | H(+) + 2-C-methyl-D-erythritol 2,4-cyclic diphosphate(2-) + 2 reduced ferredoxin ⇌ 2 oxidized ferredoxin + H2O + 1-hydroxy-2-methyl-2-(E)-butenyl 4-diphosphate | intracellular | 1.17.7.1 | ispG or MetaCyc_GHRY_119_MONOMER | -
MNXR55241_i: R08210 | Dimethylallyl diphosphate + H2O + NAD(+) ⇌ H(+) + NADH(2-) + 1-hydroxy-2-methyl-2-(E)-butenyl 4-diphosphate | intracellular | 1.17.1.2 | ispH | -
MNXR57060_i: isopentenyl-diphosphate:NAD(P)+ oxidoreductase | H2O + NADP(+) + Isopentenyl diphosphate ⇌ H(+) + NADPH + 1-hydroxy-2-methyl-2-(E)-butenyl 4-diphosphate | intracellular | 1.17.1.2 | ispH or MetaCyc_GHRY_406_MONOMER | -
MNXR55660_i: isopentenyl-diphosphate:NAD+ oxidoreductase | H2O + NAD(+) + Isopentenyl diphosphate ⇌ H(+) + NADH(2-) + 1-hydroxy-2-methyl-2-(E)-butenyl 4-diphosphate | intracellular | 1.17.1.2 | ispH | -
MNXR1102_i: ATP:4-(Cytidine 5'-diphospho)-2-C-methyl-D-erythritol 2-phosphotransferase | H(+) + 4-CDP-2-C-methyl-D-erythritol 2-phosphate + ADP ⇌ 4-CDP-2-C-methyl-D-erythritol(2-) + ATP | intracellular | 2.7.1.148 | BARBAKC583_RS01860 or MetaCyc_GHRY_387_MONOMER | -
MNXR3474_i: 2-Phospho-4-(cytidine 5'-diphospho)-2-C-methyl-D-erythritol CMP-lyase (cyclizing) | 4-CDP-2-C-methyl-D-erythritol 2-phosphate ⇌ 2-C-methyl-D-erythritol 2,4-cyclic diphosphate(2-) + CMP | intracellular | 4.6.1.12 | BARBAKC583_RS02600 or MetaCyc_GHRY_540_MONOMER | -
MNXR55657_i: Isopentenyl-diphosphate delta3-delta2-isomerase | Dimethylallyl diphosphate ⇌ Isopentenyl diphosphate | intracellular | 5.3.3.2 | - | -
MNXR55238_i: GPPSYN-RXN | Dimethylallyl diphosphate + Isopentenyl diphosphate ⇌ Geranyl diphosphate + diphosphate(3-) | intracellular | 2.5.1.1, 2.5.1.10, 2.5.1.29 | BARBAKC583_RS00595 | -
MNXR55607_i: Geranyl-diphosphate:isopentenyl-diphosphate geranyltrans-transferase | Geranyl diphosphate + Isopentenyl diphosphate ⇌ diphosphate(3-) + Farnesyl diphosphate | intracellular | 2.5.1.1, 2.5.1.10, 2.5.1.29 | BARBAKC583_RS00595 | -
MNXR55805_i: (2E,6E)-farnesyl-diphosphate:isopentenyl-diphosphate farnesyltranstransferase (adding 5 isopentenyl units) | Farnesyl diphosphate + 5 Isopentenyl diphosphate ⇌ 5 diphosphate(3-) + all-trans-Octaprenyl diphosphate | intracellular | 2.5.1.90 | BARBAKC583_RS01840 | -